One subsystem of Model Exported from COBRA Toolbox (hongzhonglu/yeast_GEM_multi_omics_analysis), a genome-scale metabolic model of Saccharomyces cerevisiae S288C: 6 reactions and 3 genes.

- D-glucose 1-phosphate + H+ + UTP <=> diphosphate + UDP-D-glucose in the cytoplasm. UTP-glucose-1-phosphate uridylyltransferase, encoded by YHL012W or UGP1. MetaNetX ID curated (PR #220)
- UDP-D-glucose <=> UDP-D-galactose in the cytoplasm. UDPglucose 4-epimerase, encoded by GAL10. MetaNetX ID curated (PR #220) | KEGG ID curated (PR #220)
- ATP + D-tagatose => ADP + H+ + D-tagatofuranose 6-phosphate in the cytoplasm. ATP:D-tagatose 6-phosphotransferase, no gene assigned.
- D-tagatofuranose 6-phosphate <=> D-fructose 6-phosphate in the cytoplasm. D-tagatose 6-phosphate 4-epimerase, no gene assigned. added after the Biolog update (PR #149); D-tagatose_C Source
- H2O + stachyose => D-galactose + raffinose in the cytoplasm. a-galactosidase (stachyose), no gene assigned. metabolites observed in metabolomics data (PR #156)
- sucrose + stachyose => 2 raffinose in the cytoplasm. stachyose synthase, no gene assigned. metabolites observed in metabolomics data (PR #156)

Subsystem: Galactose metabolism